Borkfalkia_sp904373255_corn_gapFilled_adapted (ParkinsonLab/Chicken_microbiome): UTP and CTP de novo biosynthesis
Organism: an organism or community that the file does not name
5 reactions and 3 genes.

reaction | equation | compartment | EC | gene rule | PMID
rxn00119_c0: ATP:UMP phosphotransferase | H+ + ATP + UMP ⇌ ADP + UDP | cytosol | 2.7.4.22, 2.7.4.14, 2.7.4.5 | k141_442_753_61 | -
rxn00364_c0: ATP:CMP phosphotransferase | H+ + ATP + CMP → ADP + CDP | cytosol | 2.7.4.22, 2.7.4.14, 2.7.4.5 | k141_193_5815_5180 or k141_442_753_61 | -
rxn00410_c0: UTP:ammonia ligase(ADP-forming) | ATP + NH3 + UTP → 2 H+ + ADP + Phosphate + CTP | cytosol | 6.3.4.2 | k141_304_3063_1477 | -
rxn00412_c0: UTP:L-glutamine amido-ligase (ADP-forming) | H2O + ATP + L-Glutamine + UTP → 2 H+ + ADP + Phosphate + L-Glutamate + CTP | cytosol | 6.3.4.2 | k141_304_3063_1477 | -
rxn01219_c0: ATP:dCMP phosphotransferase | H+ + ATP + dCMP ⇌ ADP + dCDP | cytosol | 2.7.4.22, 2.7.4.14, 2.7.4.5 | k141_193_5815_5180 or k141_442_753_61 | -